Tryptophan metabolism in Streptomyces albus J1074
Subsystem of Path2Models BMID000000142451, a genome-scale metabolic model of Streptomyces albus J1074. It holds 16 reactions and 31 genes.
The model assigns no subsystems; reactions are grouped by the KEGG pathway of their KEGG reaction, so a group may be only a fragment of its pathway. Arrows are two-way because the pipeline did not curate directions.

1. (S)-3-Hydroxybutanoyl-CoA hydro-lyase (MNXR1863_i), EC 4.2.1.-, 4.2.1.116, 4.2.1.17, 4.2.1.55
   H2O + crotonoyl-CoA(4-) ⇌ (S)-3-hydroxybutanoyl-CoA(4-)  (intracellular)
   Genes: XNR_0150 or XNR_0152 or XNR_0300 or XNR_0335 or XNR_2271

2. (S)-3-Hydroxybutanoyl-CoA:NAD+ oxidoreductase (MNXR2899_i), EC 1.1.1.157, 1.1.1.211, 1.1.1.35
   H(+) + NADH(2-) + acetoacetyl-CoA(4-) ⇌ (S)-3-hydroxybutanoyl-CoA(4-) + NAD(+)  (intracellular)
   Genes: XNR_0300 or XNR_0008 or XNR_0221 or XNR_0454 or XNR_1452 or XNR_2160 or XNR_5241 or XNR_5931

3. 2-oxoadipate dehydrogenase complex (MNXR103_i), EC 1.2.1.52, 1.2.4.2, 1.8.1.4, 2.3.1.61
   CoA + 2-oxoadipate(2-) + NAD(+) ⇌ NADH(2-) + CO(2) + glutaryl-CoA(5-)  (intracellular)
   Genes: XNR_1523

4. Glutaryl-CoA:(acceptor) 2,3-oxidoreductase (decarboxylating) (MNXR58248_i), EC 1.3.8.6, 1.3.99.7
   CO(2) + crotonoyl-CoA(4-) + a reduced electron-transfer flavoprotein ⇌ Electron-transferring flavoprotein + glutaryl-CoA(5-)  (intracellular)
   Genes: XNR_4571

5. L-tryptophan:oxygen 2-oxidoreductase (decarboxylating) (MNXR7538_i), EC 1.13.12.3
   dioxygen + L-tryptophan zwitterion ⇌ CO(2) + H2O + indole-3-acetamide  (intracellular)
   Genes: XNR_5396

6. Indole-3-acetamide amidohydrolase (MNXR55042_i), EC 3.5.1.4
   H2O + indole-3-acetamide ⇌ NH4(+) + indole-3-acetate  (intracellular)
   Genes: XNR_0864 or XNR_2023

7. 5-Hydroxykynurenamine:oxygen oxidoreductase(deaminating)(flavin-containing) (MNXR280_i), EC 1.4.3.4
   H2O + 5-hydroxykynurenamine + dioxygen ⇌ NH4(+) + H2O + hydrogen peroxide + quinoline-4,6-diol  (intracellular)
   Genes: XNR_5488

8. 3-Hydroxykynurenamine:oxygen oxidoreductase(deaminating)(flavin-containing) (MNXR54910_i), EC 1.4.3.4
   dioxygen + 3-Hydroxykynurenamine ⇌ NH4(+) + hydrogen peroxide + quinoline-4,8-diol  (intracellular)
   Genes: XNR_5488

9. 5-Hydroxytryptamine:oxygen oxidoreductase(deaminating)(flavin-containing) (MNXR276_i), EC 1.4.3.21, 1.4.3.22, 1.4.3.4
   H(+) + H2O + serotonin + dioxygen ⇌ H(+) + (5-hydroxyindol-3-yl)acetaldehyde + NH4(+) + hydrogen peroxide  (intracellular)
   Genes: XNR_5488

10. Tryptamine:oxygen oxidoreductase(deaminating) (MNXR5148_i), EC 1.4.3.21, 1.4.3.22, 1.4.3.4
   H(+) + H2O + dioxygen + tryptaminium ⇌ H(+) + NH4(+) + hydrogen peroxide + indole-3-acetaldehyde  (intracellular)
   Genes: XNR_5488

11. Acetyl-CoA:acetyl-CoA C-acetyltransferase (MNXR341_i), EC 2.3.1.16, 2.3.1.9
   CoA + acetoacetyl-CoA(4-) ⇌ 2 acetyl-CoA(4-)  (intracellular)
   Genes: XNR_0217 or XNR_0301 or XNR_1438 or XNR_1987 or XNR_3582

12. R02670 (MNXR46091_i), EC 1.11.1.21, 1.11.1.6
   2 H(+) + 2 hydrogen peroxide + 2 superoxide + Cinnavalininate ⇌ 2 3-hydroxyanthranilate + 4 dioxygen  (intracellular)
   Genes: XNR_0640 or XNR_1593 or XNR_1945 or XNR_4128 or XNR_4489

13. 3-Hydroxy-L-kynurenine hydrolase (MNXR2978_i), EC 3.7.1.3
   H2O + 3-hydroxy-L-kynurenine zwitterion ⇌ H(+) + L-alanine zwitterion + 3-hydroxyanthranilate  (intracellular)
   Genes: XNR_3201

14. Formylkynurenine hydrolase (MNXR3226_i), EC 3.7.1.3
   H(+) + N-formylanthranilate + L-alanine zwitterion ⇌ N-formyl-L-kynurenine zwitterion + H2O  (intracellular)
   Genes: XNR_3201

15. L-tryptophan:oxygen 2,3-oxidoreductase (decyclizing) (MNXR5138_i), EC 1.13.11.11, 1.13.11.52
   dioxygen + L-tryptophan zwitterion ⇌ N-formyl-L-kynurenine zwitterion  (intracellular)
   Genes: XNR_3200 or XNR_4434

16. L-Kynurenine hydrolase (MNXR3184_i), EC 3.7.1.3
   H2O + L-kynurenine zwitterion ⇌ H(+) + anthranilate + L-alanine zwitterion  (intracellular)
   Genes: XNR_3201

Genes: XNR_0300, XNR_0008, XNR_0221, XNR_0454, XNR_1452, XNR_2160, XNR_5241, XNR_5931, XNR_0150, XNR_0152, XNR_0335, XNR_2271, XNR_0217, XNR_0301, XNR_1438, XNR_1987, XNR_3582, XNR_4571, XNR_0640, XNR_1593, XNR_1945, XNR_4128, XNR_4489, XNR_5488, XNR_1523, XNR_3201, XNR_3200, XNR_4434, XNR_5396, XNR_0864, XNR_2023